Cardiolipin Biosynthesis CL(14:0/16:0/18:1(9Z)/20:4(8Z,11Z,14Z,17Z)) (SMP0082842, PW083860)

Organism: Caenorhabditis elegans
Category: Metabolite Pathway / Metabolic

Summary
Cardiolipin (CL) is an important component of the inner mitochondrial membrane where it constitutes about 20% of the total lipid composition. It is essential for the optimal function of numerous enzymes that are involved in mitochondrial energy metabolism (Wikipedia). Cardiolipin biosynthesis occurs mainly in the mitochondria, but there also exists an alternative synthesis route for CDP-diacylglycerol that takes place in the endoplasmic reticulum. This second route may supplement this pathway. All membrane-localized enzymes are coloured dark green in the image. First, dihydroxyacetone phosphate (or glycerone phosphate) from glycolysis is used by the cytosolic enzyme glycerol-3-phosphate dehydrogenase [NAD(+)] to synthesize sn-glycerol 3-phosphate. Second, the mitochondrial outer membrane enzyme glycerol-3-phosphate acyltransferase esterifies an acyl-group to the sn-1 position of sn-glycerol 3-phosphate to form 1-acyl-sn-glycerol 3-phosphate (lysophosphatidic acid or LPA). Third, the enzyme 1-acyl-sn-glycerol-3-phosphate acyltransferase converts LPA into phosphatidic acid (PA or 1,2-diacyl-sn-glycerol 3-phosphate) by esterifying an acyl-group to the sn-2 position of the glycerol backbone. PA is then transferred to the inner mitochondrial membrane to continue cardiolipin synthesis. Fourth, magnesium-dependent phosphatidate cytidylyltransferase catalyzes the conversion of PA into CDP-diacylglycerol. Fifth, CDP-diacylglycerol--glycerol-3-phosphate 3-phosphatidyltransferase synthesizes phosphatidylglycerophosphate (PGP). Sixth, phosphatidylglycerophosphatase and protein-tyrosine phosphatase dephosphorylates PGP to form phosphatidylglycerol (PG). Last, cardiolipin synthase catalyzes the synthesis of cardiolipin by transferring a phosphatidyl group from a second CDP-diacylglycerol to PG.

Proteins
Probable glycerol-3-phosphate dehydrogenase 2 (gpdh-2, P34517); Probable cardiolipin synthase (CMP-forming) (crls-1, O01916); Uncharacterized protein (F13D11.3, Q19388); CDP-diacylglycerol--glycerol-3-phosphate 3-phosphatidyltransferase (pgs-1, Q9BL79); Phosphatidate cytidylyltransferase (cdgs-1, P53439); Putative 1-acyl-sn-glycerol-3-phosphate acyltransferase acl-1 (acl-1, Q93841); Probable glycerol-3-phosphate acyltransferase, mitochondrial (acl-6, Q22949)

Metabolites
CDP-DG(14:0/16:0); CDP-DG(18:1(9Z)/20:4(8Z,11Z,14Z,17Z)); CL(14:0/16:0/18:1(9Z)/20:4(8Z,11Z,14Z,17Z)); Coenzyme A; Cytidine monophosphate; Cytidine triphosphate; Dihydroxyacetone phosphate; Glycerol 3-phosphate; Hydrogen Ion; LPA(14:0/0:0); NAD; NADH; PA(14:0/16:0); PG(14:0/16:0); PGP(14:0/16:0); Palmityl-CoA; Phosphate; Pyrophosphate; Tetradecanoyl-CoA; Water

Reactions
1. NADH + Dihydroxyacetone phosphate + Hydrogen Ion => NAD + Glycerol 3-phosphate; enzyme: Glycerol-3-phosphate dehydrogenase [NAD(+)], cytoplasmic (gpdh-2)
2. Tetradecanoyl-CoA + Glycerol 3-phosphate => Coenzyme A + LPA(14:0/0:0); enzyme: Probable glycerol-3-phosphate acyltransferase, mitochondrial (acl-6)
3. Palmityl-CoA + LPA(14:0/0:0) => Coenzyme A + PA(14:0/16:0); enzyme: Putative 1-acyl-sn-glycerol-3-phosphate acyltransferase acl-1 (acl-1)
4. Transport: PA(14:0/16:0) [Mitochondrial Outer Membrane] => PA(14:0/16:0) [Mitochondrial Inner Membrane]
5. Cytidine triphosphate + PA(14:0/16:0) => CDP-DG(14:0/16:0) + Pyrophosphate; enzyme: Phosphatidate cytidylyltransferase (cdgs-1); EC 2.7.7.41
6. CDP-DG(14:0/16:0) + Glycerol 3-phosphate => PGP(14:0/16:0) + Cytidine monophosphate; enzyme: CDP-diacylglycerol--glycerol-3-phosphate 3-phosphatidyltransferase (pgs-1); EC 2.7.8.5
7. PGP(14:0/16:0) + Water => PG(14:0/16:0) + Phosphate; enzyme: Uncharacterized protein (F13D11.3)
8. CDP-DG(18:1(9Z)/20:4(8Z,11Z,14Z,17Z)) + PG(14:0/16:0) => Cytidine monophosphate + CL(14:0/16:0/18:1(9Z)/20:4(8Z,11Z,14Z,17Z)); enzyme: Probable cardiolipin synthase (CMP-forming) (crls-1)

Linked pathways
Glycolysis via Dihydroxyacetone phosphate

References
PMID 22409430, PMID 28978773, PMID 26121959, PMID 7906398, PMID 9851916, PMID 24449268